Cardiolipin Biosynthesis CL(18:2(9Z,12Z)/20:5(5Z,8Z,11Z,14Z,17Z)/14:0/20:4(5Z,8Z,11Z,14Z)) (SMP0296406)

Organism: Mus musculus
Category: Metabolite Pathway / Metabolic

Reactions among these elements
1. Dihydroxyacetone phosphate + NADH => Glycerol 3-phosphate + NAD; catalysed by Glycerol-3-phosphate dehydrogenase [NAD(+)], cytoplasmic (Gpd1)
2. CDP-DG(18:2(9Z,12Z)/20:5(5Z,8Z,11Z,14Z,17Z)) + Glycerol 3-phosphate => PGP(18:2(9Z,12Z)/20:5(5Z,8Z,11Z,14Z,17Z)) + Cytidine monophosphate; catalysed by CDP-diacylglycerol--glycerol-3-phosphate 3-phosphatidyltransferase, mitochondrial
3. Linoleoyl-CoA + Glycerol 3-phosphate => Coenzyme A + LysoPA(18:2(9Z,12Z)/0:0); catalysed by Glycerol-3-phosphate acyltransferase (Gpam), glycerol-3-phosphate acyltransferase
4. LysoPA(18:2(9Z,12Z)/0:0) + Eicosapentaenoyl-CoA => Coenzyme A + PA(18:2(9Z,12Z)/20:5(5Z,8Z,11Z,14Z,17Z)); catalysed by 1-Acyl-sn-glycerol-3-phosphate acyltransferase epsilon

Proteins
Glycerol-3-phosphate dehydrogenase [NAD(+)], cytoplasmic (Gpd1, P13707); Glycerol-3-phosphate dehydrogenase [NAD(+)], cytoplasmic (Gpd1, Q5DTS5); 1-Acyl-sn-glycerol-3-phosphate acyltransferase epsilon (Agpat5, Q9D1E8); 1-acyl-sn-glycerol-3-phosphate acyltransferase epsilon (Agpat5, Q8CGN6); Phosphatidate cytidylyltransferase 2 (Cds2, Q99L43); Phosphatidate cytidylyltransferase 2 (Cds2, Q6NSU1); CDP-diacylglycerol--glycerol-3-phosphate 3-phosphatidyltransferase, mitochondrial (Pgs1, Q8BHF7); CDP-diacylglycerol--glycerol-3-phosphate 3-phosphatidyltransferase, mitochondrial (Pgs1, Q8R4R7); Phosphatidylglycerophosphatase and protein-tyrosine phosphatase 1 (Ptpmt1, Q66GT5); Phosphatidylglycerophosphatase and protein-tyrosine phosphatase 1 (Ptpmt1, Q9D622); Glycerol-3-phosphate acyltransferase; Cardiolipin synthase

Genes in the diagram
Gpam, Crls1

Metabolites
CDP-DG(14:0/20:4(5Z,8Z,11Z,14Z)); CDP-DG(18:2(9Z,12Z)/20:5(5Z,8Z,11Z,14Z,17Z)); Coenzyme A; Cytidine monophosphate; Cytidine triphosphate; Dihydroxyacetone phosphate; Eicosapentaenoyl-CoA; Glycerol 3-phosphate; Hydrogen Ion; Linoleoyl-CoA; LysoPA(18:2(9Z,12Z)/0:0); NAD; NADH; PA(18:2(9Z,12Z)/20:5(5Z,8Z,11Z,14Z,17Z)); PG(16:0/16:0); PGP(18:2(9Z,12Z)/20:5(5Z,8Z,11Z,14Z,17Z)); Phosphate; Pyrophosphate; Water

Description
Cardiolipin (CL) is an important component of the inner mitochondrial membrane where it constitutes about 20% of the total lipid composition. It is essential for the optimal function of numerous enzymes that are involved in mitochondrial energy metabolism (Wikipedia). Cardiolipin biosynthesis occurs mainly in the mitochondria, but there also exists an alternative synthesis route for CDP-diacylglycerol that takes place in the endoplasmic reticulum. This second route may supplement this pathway. All membrane-localized enzymes are coloured dark green in the image. First, dihydroxyacetone phosphate (or glycerone phosphate) from glycolysis is used by the cytosolic enzyme glycerol-3-phosphate dehydrogenase [NAD(+)] to synthesize sn-glycerol 3-phosphate. Second, the mitochondrial outer membrane enzyme glycerol-3-phosphate acyltransferase esterifies an acyl-group to the sn-1 position of sn-glycerol 3-phosphate to form 1-acyl-sn-glycerol 3-phosphate (lysophosphatidic acid or LPA). Third, the enzyme 1-acyl-sn-glycerol-3-phosphate acyltransferase converts LPA into phosphatidic acid (PA or 1,2-diacyl-sn-glycerol 3-phosphate) by esterifying an acyl-group to the sn-2 position of the glycerol backbone. PA is then transferred to the inner mitochondrial membrane to continue cardiolipin synthesis. Fourth, magnesium-dependent phosphatidate cytidylyltransferase catalyzes the conversion of PA into CDP-diacylglycerol. Fifth, CDP-diacylglycerol--glycerol-3-phosphate 3-phosphatidyltransferase synthesizes phosphatidylglycerophosphate (PGP). Sixth, phosphatidylglycerophosphatase and protein-tyrosine phosphatase dephosphorylates PGP to form phosphatidylglycerol (PG). Last, cardiolipin synthase catalyzes the synthesis of cardiolipin by transferring a phosphatidyl group from a second CDP-diacylglycerol to PG. It requires a divalent metal cation cofactor.

References
PMID 3027100, PMID 3755721, PMID 3015943, PMID 1721057, PMID 16682971, PMID 16141072